One subsystem of AGORA2 Escherichia coli KTE212, a genome-scale metabolic model of Escherichia coli KTE212, version 2.01: 18 reactions and 10 genes.

- L-alanyl-L-aspartate + Water ⇌ L-alanine + L-aspartate in the cytosol. Hydrolysis of L-alanyl-L-aspartate (EC 3.4.11.23), encoded by (WP_001018194.1 or A15Y_RS20885) or A15Y_RS00085 or A15Y_RS09435 or A15Y_RS16895 or A15Y_RS20420 or A15Y_RS17410 or (A15Y_RS08795 or WP_000133591.1) or (A15Y_RS17410 or A15Y_RS22110). MetaNetX MNXR63966.
- L-alanyl-L-glutamine + Water ⇌ L-alanine + L-glutamine in the cytosol. Hydrolysis of L-alanyl-L-glutamine (EC 3.4.11.23), encoded by (A15Y_RS20885 or WP_001018194.1) or A15Y_RS00085 or A15Y_RS09435 or A15Y_RS16895 or A15Y_RS20420 or A15Y_RS17410 or (A15Y_RS08795 or WP_000133591.1) or (A15Y_RS17410 or A15Y_RS22110). MetaNetX MNXR63967.
- L-alanyl-L-glutamate + Water ⇌ L-alanine + L-glutamate in the cytosol. Hydrolysis of L-alanyl-L-glutamate (EC 3.4.11.23), encoded by (A15Y_RS20885 or WP_001018194.1) or A15Y_RS00085 or A15Y_RS09435 or A15Y_RS16895 or A15Y_RS20420 or A15Y_RS17410 or (A15Y_RS08795 or WP_000133591.1) or (A15Y_RS22110 or A15Y_RS17410). MetaNetX MNXR46338.
- L-alanylglycine + Water ⇌ L-alanine + Glycine in the cytosol. Hydrolysis of L-alanylglycine (EC 3.4.11.23), encoded by (A15Y_RS20885 or WP_001018194.1) or A15Y_RS00085 or A15Y_RS09435 or A15Y_RS16895 or A15Y_RS20420 or A15Y_RS17410 or (WP_000133591.1 or A15Y_RS08795) or (A15Y_RS17410 or A15Y_RS22110). MetaNetX MNXR63968.
- L-alanyl-L-histidine + Water ⇌ L-alanine + L-histidine in the cytosol. Hydrolysis of L-alanyl-L-histidine (EC 3.4.11.23), encoded by (WP_001018194.1 or A15Y_RS20885) or A15Y_RS00085 or A15Y_RS09435 or A15Y_RS16895 or A15Y_RS20420 or A15Y_RS17410 or (A15Y_RS08795 or WP_000133591.1) or (A15Y_RS22110 or A15Y_RS17410). MetaNetX MNXR63969.
- L-alanyl-L-leucine + Water ⇌ L-alanine + L-leucine in the cytosol. Hydrolysis of L-alanyl-L-leucine (EC 3.4.11.23), encoded by (A15Y_RS20885 or WP_001018194.1) or A15Y_RS00085 or A15Y_RS09435 or A15Y_RS16895 or A15Y_RS20420 or A15Y_RS17410 or (A15Y_RS08795 or WP_000133591.1) or (A15Y_RS22110 or A15Y_RS17410). MetaNetX MNXR14387.
- L-alanyl-L-threonine + Water ⇌ L-alanine + L-threonine in the cytosol. Hydrolysis of L-alanyl-L-threonine (EC 3.4.11.23), encoded by (A15Y_RS20885 or WP_001018194.1) or A15Y_RS00085 or A15Y_RS09435 or A15Y_RS16895 or A15Y_RS20420 or A15Y_RS17410 or (WP_000133591.1 or A15Y_RS08795) or (A15Y_RS22110 or A15Y_RS17410). MetaNetX MNXR80879.
- Water + L-methionyl-L-alanine ⇌ L-alanine + L-methionine in the cytosol. Hydrolysis of L-methionyl-L-alanine (EC 3.4.11.23), encoded by (A15Y_RS20885 or WP_001018194.1) or A15Y_RS00085 or A15Y_RS09435 or A15Y_RS16895 or A15Y_RS20420 or A15Y_RS17410 or (A15Y_RS08795 or WP_000133591.1) or (A15Y_RS22110 or A15Y_RS17410). MetaNetX MNXR80876.
- Glycyl-L-methionine + Water ⇌ Glycine + L-methionine in the cytosol. Hydrolysis of Glycyl-L-methionine (EC 3.4.11.23), encoded by (WP_001018194.1 or A15Y_RS20885) or A15Y_RS00085 or A15Y_RS09435 or A15Y_RS16895 or A15Y_RS20420 or A15Y_RS17410 or (WP_000133591.1 or A15Y_RS08795) or (A15Y_RS17410 or A15Y_RS22110). MetaNetX MNXR63965.
- Glycyl-L-asparagine + Water ⇌ L-asparagine + Glycine in the cytosol. Hydrolysis of Glycyl-L-asparagine (EC 3.4.11.23), encoded by (A15Y_RS20885 or WP_001018194.1) or A15Y_RS00085 or A15Y_RS09435 or A15Y_RS16895 or A15Y_RS20420 or A15Y_RS17410 or (WP_000133591.1 or A15Y_RS08795) or (A15Y_RS22110 or A15Y_RS17410). MetaNetX MNXR63971.
- Glycyl-L-aspartate + Water ⇌ L-aspartate + Glycine in the cytosol. Hydrolysis of Glycyl-L-aspartate (EC 3.4.11.23), encoded by (A15Y_RS20885 or WP_001018194.1) or A15Y_RS00085 or A15Y_RS09435 or A15Y_RS16895 or A15Y_RS20420 or A15Y_RS17410 or (WP_000133591.1 or A15Y_RS08795) or (A15Y_RS22110 or A15Y_RS17410). MetaNetX MNXR63975.
- Glycyl-L-glutamine + Water ⇌ L-glutamine + Glycine in the cytosol. Hydrolysis of Glycyl-L-glutamine (EC 3.4.11.23), encoded by (A15Y_RS20885 or WP_001018194.1) or A15Y_RS00085 or A15Y_RS09435 or A15Y_RS16895 or A15Y_RS20420 or A15Y_RS17410 or (A15Y_RS08795 or WP_000133591.1) or (A15Y_RS17410 or A15Y_RS22110). MetaNetX MNXR63972.
- Glycyl-L-glutamate + Water ⇌ L-glutamate + Glycine in the cytosol. Hydrolysis of Glycyl-L-glutamate (EC 3.4.11.23), encoded by (WP_001018194.1 or A15Y_RS20885) or A15Y_RS00085 or A15Y_RS09435 or A15Y_RS16895 or A15Y_RS20420 or A15Y_RS17410 or (A15Y_RS08795 or WP_000133591.1) or (A15Y_RS17410 or A15Y_RS22110). MetaNetX MNXR63973.
- Glycylleucine + Water ⇌ Glycine + L-leucine in the cytosol. Hydrolysis of Glycylleucine (EC 3.4.11.2), encoded by (A15Y_RS20885 or WP_001018194.1) or A15Y_RS00085 or A15Y_RS09435 or A15Y_RS16895 or A15Y_RS20420 or A15Y_RS17410 or (WP_000133591.1 or A15Y_RS08795) or (A15Y_RS17410 or A15Y_RS22110). MetaNetX MNXR100349.
- Glycylphenylalanine + Water ⇌ Glycine + L-phenylalanine in the cytosol. Hydrolysis of Glycylphenylalanine (EC 3.4.11.2), encoded by (A15Y_RS20885 or WP_001018194.1) or A15Y_RS00085 or A15Y_RS09435 or A15Y_RS16895 or A15Y_RS20420 or A15Y_RS17410 or (WP_000133591.1 or A15Y_RS08795) or (A15Y_RS17410 or A15Y_RS22110). MetaNetX MNXR100357.
- Glycylproline + Water ⇌ Glycine + L-proline in the cytosol. Hydrolysis of Prolylglycine (EC 3.4.13.18), encoded by (A15Y_RS20885 or WP_001018194.1) or A15Y_RS00085 or A15Y_RS09435 or A15Y_RS16895 or A15Y_RS20420 or A15Y_RS17410 or (WP_000133591.1 or A15Y_RS08795) or (A15Y_RS22110 or A15Y_RS17410). MetaNetX MNXR100360.
- Glycyl-L-tyrosine + Water ⇌ Glycine + L-tyrosine in the cytosol. Hydrolysis of Glycyl-L-tyrosine (EC 3.4.11.23), encoded by (WP_001018194.1 or A15Y_RS20885) or A15Y_RS00085 or A15Y_RS09435 or A15Y_RS16895 or A15Y_RS20420 or A15Y_RS17410 or (A15Y_RS08795 or WP_000133591.1) or (A15Y_RS17410 or A15Y_RS22110). MetaNetX MNXR29607.
- Gly-Cys + Water → L-cysteine + Glycine in the cytosol. Gly-Cys aminopeptidase, encoded by (WP_001018194.1 or A15Y_RS20885) or A15Y_RS00085 or A15Y_RS09435 or A15Y_RS16895 or A15Y_RS20420 or A15Y_RS17410 or (A15Y_RS08795 or WP_000133591.1) or (A15Y_RS22110 or A15Y_RS17410). MetaNetX MNXR29604.

Subsystem: Peptide metabolism